Pantothenate and CoA biosynthesis in Gardnerella vaginalis
Subsystem of 2702.104 (emmamglass/bacterialvaginosis_interactions), a genome-scale metabolic model of Gardnerella vaginalis. It holds 9 reactions and 6 genes.
The model file names no subsystems; reactions are grouped by the subsystem or pathway that their identifiers have in BiGG, VMH, KEGG or MetaCyc, so a group may be only a fragment of its pathway.
Gene identifiers with a prefix, such as gvh:HMPREF9231_0309, appear to be sequence matches in KEGG and can belong to other species.

reaction | equation | compartment | EC | gene rule | PMID
rxn06023_c: CoA:apo-[acyl-carrier-protein] pantetheinephosphotransferase | apo-ACP + CoA <-> ACP + Adenosine 3-5-bisphosphate | cytosol | 2.7.8.-, 2.7.8.7 | gvh:HMPREF9231_0309 | -
rxn02128_c: ATP:pantothenate 4'-phosphotransferase | Pantetheine + ATP <-> Phosphopantetheine + ADP + H+ | cytosol | 2.7.1.33, 2.7.1.34 | gvg:HMPREF0421_20922 | -
rxn32643_c: Pantetheine-Phosphate Adenylyltransferase | Phosphopantetheine + ATP -> PPi + Dephospho-CoA | cytosol | 2.7.7.3 | gvh:HMPREF9231_0402 | -
rxn33067_c: Dephospho-Coa Kinase | Dephospho-CoA + ATP -> ADP + CoA + H+ | cytosol | 2.7.1.24 | gvh:HMPREF9231_0594 | -
rxn03047_c: ATP:pantothenate 4'-phosphotransferase | N-Pantothenoylcysteine + ATP <-> (R)-4'-Phosphopantothenoyl-L-cysteine + ADP + H+ | cytosol | 2.7.1.33 | gvg:HMPREF0421_20922 | -
rxn33164_c: Acetolactate Synthase | 2 Pyruvate + H+ -> ALCTT + CO2 | cytosol | 2.2.1.6 | gvg:HMPREF0421_20896 | -
rxn37906_c: (R)-Pantoate:NADP+ 2-oxidoreductase | Pantoate + NADP <-> 2-Dehydropantoate + NADPH + H+ | cytosol | 1.1.1.169 | gvh:HMPREF9231_0081 | -
rxn02130_c: (R)-pantetheine amidohydrolase | H2O + Pantetheine <-> Cysteamine + PAN | cytosol | 3.5.1.92 | - | -
rxn12510_c: ATP:pantothenate 4'-phosphotransferase | PAN + ATP <-> 4-phosphopantothenate + ADP + H+ | cytosol | 2.7.1.33 | gvg:HMPREF0421_20922 | -